# beta-Alanine metabolism - Acidovorax sp. 1608163
KEGG pathway acio00410
Organism: Acidovorax sp. 1608163 (Prokaryotes > Bacteria > Betaproteobacteria > Acidovorax)
Genes are placed on KEGG's reference pathway by orthology. The organism may not use every step.
Only part of this genome's gene assignments is listed here.
Class: Metabolism > Metabolism of other amino acids

Pyrimidine degradation, uracil => beta-alanine, thymine => 3-aminoisobutanoate (module M00046, complete in this genome)
1. Uracil <=> 5,6-Dihydrouracil. 5,6-Dihydrouracil + NAD+ <=> Uracil + NADH + H+ (R00977, EC 1.3.1.1). Catalysed by dihydropyrimidine dehydrogenase (NAD+) subunit PreT: EAG14_17635; dihydropyrimidine dehydrogenase (NAD+) subunit PreA: preA (EAG14_17630).
2. 5,6-Dihydrouracil <=> 3-Ureidopropionate. 5,6-Dihydrouracil + H2O <=> 3-Ureidopropionate (R02269, EC 3.5.2.2). Catalysed by dihydropyrimidinase: hydA (EAG14_17620).
3. 3-Ureidopropionate <=> beta-Alanine. 3-Ureidopropionate + H2O <=> beta-Alanine + CO2 + Ammonia (R00905, EC 3.5.1.6). Catalysed by beta-ureidopropionase / N-carbamoyl-L-amino-acid hydrolase: uraD (EAG14_13990), EAG14_17615.
4. New starting compound: Thymine => (R)-5,6-Dihydrothymine. (R)-5,6-Dihydrothymine + NAD+ <=> Thymine + NADH + H+ (R11026, EC 1.3.1.1). Catalysed by dihydropyrimidine dehydrogenase (NAD+) subunit PreT: EAG14_17635; dihydropyrimidine dehydrogenase (NAD+) subunit PreA: preA.
5. (R)-5,6-Dihydrothymine => (R)-3-Ureidoisobutyrate. (R)-5,6-Dihydrothymine + H2O <=> (R)-3-Ureidoisobutyrate (R03055, EC 3.5.2.2). Catalysed by dihydropyrimidinase: hydA.
6. (R)-3-Ureidoisobutyrate => (R)-3-Amino-2-methylpropanoate. (R)-3-Ureidoisobutyrate + H2O <=> (R)-3-Amino-2-methylpropanoate + CO2 + Ammonia (R04666, EC 3.5.1.6). Catalysed by beta-ureidopropionase / N-carbamoyl-L-amino-acid hydrolase: uraD, EAG14_17615.

Further reactions
- Propanoyl-CoA <=> Propenoyl-CoA. Electron-transferring flavoprotein + Propanoyl-CoA <=> Reduced electron-transferring flavoprotein + Propenoyl-CoA (R04432, EC 1.3.8.1). Catalysed by butyryl-CoA dehydrogenase: EAG14_03050.
- Propenoyl-CoA <=> 3-Hydroxypropionyl-CoA. 3-Hydroxypropionyl-CoA <=> Propenoyl-CoA + H2O (R03045, EC 4.2.1.17). Catalysed by enoyl-CoA hydratase: EAG14_15775.
- 3-Oxopropanoate => Acetyl-CoA. 3-Oxopropanoate + CoA + NAD+ <=> Acetyl-CoA + CO2 + NADH + H+ (R00705, EC 1.2.1.18, 1.2.1.27). Catalysed by malonate-semialdehyde dehydrogenase (acetylating) / methylmalonate-semialdehyde dehydrogenase: EAG14_09565, EAG14_22250.
- 3-Oxopropanoate => Acetyl-CoA. 3-Oxopropanoate + CoA + NADP+ <=> Acetyl-CoA + CO2 + NADPH + H+ (R00706, EC 1.2.1.18). Catalysed by malonate-semialdehyde dehydrogenase (acetylating) / methylmalonate-semialdehyde dehydrogenase: EAG14_09565, EAG14_22250.
- 3-Oxopropanoate <=> beta-Alanine. L-Alanine + 3-Oxopropanoate <=> Pyruvate + beta-Alanine (R00907, EC 2.6.1.18). Catalysed by beta-alanine--pyruvate transaminase: EAG14_22240.
- beta-Alanine => Pantothenate. ATP + (R)-Pantoate + beta-Alanine <=> AMP + Diphosphate + Pantothenate (R02473, EC 6.3.2.1). Catalysed by pantoate--beta-alanine ligase: EAG14_14745.
- Malonyl-CoA => Acetyl-CoA. Malonyl-CoA <=> Acetyl-CoA + CO2 (R00233, EC 4.1.1.9). Catalysed by malonyl-CoA decarboxylase: EAG14_07880.
- 3-Aminopropanal => beta-Alanine. 3-Aminopropanal + NAD+ + H2O <=> beta-Alanine + NADH + H+ (R00904, EC 1.2.1.3). Catalysed by aldehyde dehydrogenase (NAD+): EAG14_08570, EAG14_12380.
- 4-Aminobutyraldehyde => 4-Aminobutanoate. 4-Aminobutyraldehyde + NAD+ + H2O <=> 4-Aminobutanoate + NADH + H+ (R02549, EC 1.2.1.3). Catalysed by aldehyde dehydrogenase (NAD+): EAG14_08570, EAG14_12380.

Modules complete in this genome
- Pyrimidine degradation, uracil => beta-alanine, thymine => 3-aminoisobutanoate (M00046)
